Cardiolipin Biosynthesis CL(a-13:0/a-13:0/i-13:0/18:2(9Z,11Z))[rac] (SMP0356282)

Organism: Homo sapiens
Category: Metabolite Pathway / Metabolic

Description:
Cardiolipin (CL) is an important component of the inner mitochondrial membrane where it constitutes about 20% of the total lipid composition. It is essential for the optimal function of numerous enzymes that are involved in mitochondrial energy metabolism (Wikipedia). Cardiolipin biosynthesis occurs mainly in the mitochondria, but there also exists an alternative synthesis route for CDP-diacylglycerol that takes place in the endoplasmic reticulum. This second route may supplement this pathway. All membrane-localized enzymes are coloured dark green in the image. First, dihydroxyacetone phosphate (or glycerone phosphate) from glycolysis is used by the cytosolic enzyme glycerol-3-phosphate dehydrogenase [NAD(+)] to synthesize sn-glycerol 3-phosphate. Second, the mitochondrial outer membrane enzyme glycerol-3-phosphate acyltransferase esterifies an acyl-group to the sn-1 position of sn-glycerol 3-phosphate to form 1-acyl-sn-glycerol 3-phosphate (lysophosphatidic acid or LPA). Third, the enzyme 1-acyl-sn-glycerol-3-phosphate acyltransferase converts LPA into phosphatidic acid (PA or 1,2-diacyl-sn-glycerol 3-phosphate) by esterifying an acyl-group to the sn-2 position of the glycerol backbone. PA is then transferred to the inner mitochondrial membrane to continue cardiolipin synthesis. Fourth, magnesium-dependent phosphatidate cytidylyltransferase catalyzes the conversion of PA into CDP-diacylglycerol. Fifth, CDP-diacylglycerol--glycerol-3-phosphate 3-phosphatidyltransferase synthesizes phosphatidylglycerophosphate (PGP). Sixth, phosphatidylglycerophosphatase and protein-tyrosine phosphatase dephosphorylates PGP to form phosphatidylglycerol (PG). Last, cardiolipin synthase catalyzes the synthesis of cardiolipin by transferring a phosphatidyl group from a second CDP-diacylglycerol to PG. It requires a divalent metal cation cofactor.

Proteins:
Glycerol-3-phosphate dehydrogenase [NAD(+)], cytoplasmic (GPD1, P21695); 1-Acyl-sn-glycerol-3-phosphate acyltransferase epsilon (AGPAT5, Q9NUQ2); Phosphatidate cytidylyltransferase 2 (CDS2, O95674); CDP-diacylglycerol--glycerol-3-phosphate 3-phosphatidyltransferase, mitochondrial (PGS1, Q32NB8); Phosphatidylglycerophosphatase and protein-tyrosine phosphatase 1 (PTPMT1, Q8WUK0); Cardiolipin synthase (CRLS1, Q9UJA2); Glycerol-3-phosphate acyltransferase

Genes in the diagram:
GPAM

Metabolites:
Anteisotridecanoyl-CoA; CDP-DG(a-13:0/a-13:0); CDP-DG(i-13:0/18:2(9Z,11Z)); Coenzyme A; Cytidine monophosphate; Cytidine triphosphate; Dihydroxyacetone phosphate; Glycerol 3-phosphate; Hydrogen Ion; LysoPA(a-13:0/0:0); NAD; NADH; PA(a-13:0/a-13:0); PG(16:0/16:0); PGP(a-13:0/a-13:0); Phosphate; Pyrophosphate; Water

Reactions among these elements:
1. Dihydroxyacetone phosphate + NADH => Glycerol 3-phosphate + NAD; catalysed by Glycerol-3-phosphate dehydrogenase [NAD(+)], cytoplasmic (GPD1)
2. Anteisotridecanoyl-CoA + Glycerol 3-phosphate => Coenzyme A + LysoPA(a-13:0/0:0); catalysed by Glycerol-3-phosphate acyltransferase (GPAM)
3. LysoPA(a-13:0/0:0) + Anteisotridecanoyl-CoA => PA(a-13:0/a-13:0) + Coenzyme A; catalysed by 1-Acyl-sn-glycerol-3-phosphate acyltransferase epsilon (AGPAT5)
4. Cytidine triphosphate + PA(a-13:0/a-13:0) => Pyrophosphate + CDP-DG(a-13:0/a-13:0); catalysed by Phosphatidate cytidylyltransferase 2 (CDS2)
5. CDP-DG(a-13:0/a-13:0) + Glycerol 3-phosphate => PGP(a-13:0/a-13:0) + Cytidine monophosphate; catalysed by CDP-diacylglycerol--glycerol-3-phosphate 3-phosphatidyltransferase, mitochondrial (PGS1)

References:
PMID 16678169, PMID 21173190, PMID 22409430, PMID 16460752, PMID 24549054, PMID 7772607, PMID 14702039, PMID 17974005